Pathway: Photosynthesis - Sphingomonas sp. gentR
KEGG pathway spge00195
Organism: Sphingomonas sp. gentR
Genes are placed on KEGG's reference pathway by orthology. The organism may not use every step.
Only part of this genome's gene assignments is listed here.
Class: Metabolism > Energy metabolism

Genes
atpA (V3I01_02320): F-type H+/Na+-transporting ATPase subunit alpha [K02111; EC 7.1.2.2, 7.2.2.1]
atpD (V3I01_02335): F-type H+/Na+-transporting ATPase subunit beta [K02112; EC 7.1.2.2, 7.2.2.1]

Modules complete in this genome
F-type ATPase, prokaryotes and chloroplasts (M00157)
